BC03_78 (blhansen/GEM_method_review): Glycolysis / Gluconeogenesis
Organism: an organism or community that the file does not name
14 reactions and 34 genes.
The model file names no subsystems; reactions are grouped by the subsystem or pathway that their identifiers have in BiGG, VMH, KEGG or MetaCyc, so a group may be only a fragment of its pathway.

- 2-phosphonato-D-glycerate(3-) ⇌ H2O + phosphoenolpyruvate in the cytoplasm. enolase (EC 4.2.1.11), encoded by HGNC:3350 or HGNC:3354 or HGNC:3354 or HGNC:3353.
- GDP(3-) + H+ + phosphoenolpyruvate → GTP(4-) + pyruvate in the cytoplasm. GTP:pyruvate O2-phosphotransferase Purine metabolism EC:2.7.1.40, encoded by HGNC:9020.
- (S)-lactate + NAD(1-) ⇌ H+ + NADH(2-) + pyruvate in the cytoplasm. L-lactate dehydrogenase (EC 1.1.1.27), encoded by HGNC:21481 or HGNC:28335 or HGNC:30866 or (HGNC:6535 and HGNC:6541) or HGNC:6535 or HGNC:6541 or HGNC:6544.
- glyceraldehyde 3-phosphate(2-) + NAD(1-) + phosphate ⇌ 3-phosphonato-D-glyceroyl phosphate(4-) + H+ + NADH(2-) in the cytoplasm. glyceraldehyde-3-phosphate dehydrogenase (EC 1.2.1.12, 1.2.1.59), encoded by HGNC:24864 or HGNC:4141.
- 3-phosphonato-D-glycerate(3-) + ATP(4-) ⇌ 3-phosphonato-D-glyceroyl phosphate(4-) + ADP(3-) in the cytoplasm. phosphoglycerate kinase (EC 2.7.2.3), encoded by HGNC:8896 or HGNC:8898.
- D-glyceraldehyde + H2O + NAD(1-) ⇌ D-glycerate + 2 H+ + NADH(2-) in the cytoplasm. D-Glyceraldehyde:NAD+ oxidoreductase Glycerolipid metabolism EC:1.2.1.3, encoded by HGNC:403 or HGNC:404 or HGNC:407 or HGNC:412 or HGNC:877.
- H+ + phosphoenolpyruvate + UDP(3-) → pyruvate + UTP(4-) in the cytoplasm. UTP:pyruvate O2-phosphotransferase EC:2.7.1.40, encoded by HGNC:9020.
- dGDP(2-) + H+ + phosphoenolpyruvate → dGTP + pyruvate in the cytoplasm. dATP:pyruvate O2-phosphotransferase Purine metabolism EC:2.7.1.40, encoded by HGNC:9020.
- ATP(4-) + D-glucopyranose → ADP(3-) + D-glucopyranose 6-phosphate(2-) + H+ in the cytoplasm. hexokinase (D-glucose:ATP) (EC 2.7.1.1, 2.7.1.2), encoded by HGNC:23302 or HGNC:4195 or HGNC:4922 or HGNC:4923 or HGNC:4925.
- D-glucopyranose 6-phosphate(2-) ⇌ D-fructose 6-phosphate(2-) in the cytoplasm. glucose-6-phosphate isomerase (EC 5.3.1.9), encoded by HGNC:4458.
- ATP(4-) + D-fructose 6-phosphate(2-) → ADP(3-) + keto-D-fructose 1,6-bisphosphate + H+ in the cytoplasm. phosphofructokinase (EC 2.7.1.11), encoded by HGNC:8878 or HGNC:8876 or (HGNC:8878 and HGNC:8876) or (HGNC:8878 and HGNC:8877) or HGNC:8877 or (HGNC:8878 and HGNC:8876) or HGNC:8876 or (HGNC:8876 and HGNC:8877) or (HGNC:8877 and HGNC:8876).
- keto-D-fructose 1,6-bisphosphate ⇌ glycerone phosphate(2-) + glyceraldehyde 3-phosphate(2-) in the cytoplasm. fructose-bisphosphate aldolase (EC 4.1.2.13), encoded by HGNC:414 or HGNC:417 or HGNC:418.
- 2-phosphonato-D-glycerate(3-) ⇌ 3-phosphonato-D-glycerate(3-) in the cytoplasm. phosphoglycerate mutase (EC 5.4.2.1, 5.4.2.11, 5.4.2.12), encoded by HGNC:1093 or HGNC:8888 or HGNC:8889.
- (S)-lactate + NAD(1-) ⇌ H+ + NADH(2-) + pyruvate in the peroxisome. (S)-Lactate:NAD+ oxidoreductase Glycolysis / Gluconeogenesis / Pyruvate metabolism EC:1.1.1.27, encoded by HGNC:6535 or HGNC:6541.

Genes: HGNC:3350, HGNC:3354, HGNC:3353, HGNC:414, HGNC:417, HGNC:418, HGNC:24864, HGNC:4141, HGNC:23302, HGNC:4195, HGNC:4922, HGNC:4923, HGNC:4925, HGNC:21481, HGNC:28335, HGNC:30866, HGNC:6535, HGNC:6541, HGNC:6544, HGNC:8878, HGNC:8876, HGNC:8877, HGNC:4458, HGNC:8896, HGNC:8898, HGNC:1093, HGNC:8888, HGNC:8889, HGNC:9020, HGNC:403, HGNC:404, HGNC:407, HGNC:412, HGNC:877